102618.7 (emmamglass/Bacterial_Pathogens_GENRE_Database): genome-scale metabolic model of Helicobacter pylori NCTC 11637 = CCUG 17874 = ATCC 43504 = JCM 12093
File 102618.7.sbml in the GitHub repository emmamglass/Bacterial_Pathogens_GENRE_Database.

The model has 891 reactions, 963 metabolites and 550 genes. Metabolites by compartment: cytosol 913, extracellular 50.
The model file names no subsystems; reactions are grouped by the subsystem or pathway that their identifiers have in BiGG, VMH, KEGG or MetaCyc, so a group may be only a fragment of its pathway.

Subsystems (reactions, genes):
- Reactions with no subsystem: 114, 90
- Purine metabolism: 60, 56
- Exchange and demand reactions: 51, 0
- Pyrimidine metabolism: 48, 51
- Transport: 47, 0
- Fatty acid biosynthesis: 43, 11
- Porphyrin and chlorophyll metabolism: 21, 23
- Amino sugar and nucleotide sugar metabolism: 19, 14
- Aminoacyl-tRNA biosynthesis: 19, 25
- Lipopolysaccharide biosynthesis: 19, 18
- Ubiquinone and other terpenoid-quinone biosynthesis: 19, 12
- Folate biosynthesis: 19, 15
- Cysteine and methionine metabolism: 18, 25
- Arginine and proline metabolism: 18, 17
- Phenylalanine, tyrosine and tryptophan biosynthesis: 18, 20
- Glycine, serine and threonine metabolism: 17, 17
- Glycolysis / Gluconeogenesis: 17, 21
- Pentose phosphate pathway: 16, 14
- Glycerophospholipid metabolism: 16, 11
- Alanine, aspartate and glutamate metabolism: 15, 14
- Terpenoid backbone biosynthesis: 12, 11
- Nicotinate and nicotinamide metabolism: 10, 11
- Lysine biosynthesis: 10, 11
- Thiamine metabolism: 10, 10
- Pantothenate and CoA biosynthesis: 10, 7
- Valine, leucine and isoleucine degradation: 10, 3
- Riboflavin metabolism: 9, 6
- Glutathione metabolism: 9, 5
- Selenocompound metabolism: 8, 15
- Citrate cycle (TCA cycle): 8, 9
- Vitamin B6 metabolism: 7, 5
- Peptidoglycan biosynthesis: 7, 13
- Fructose and mannose metabolism: 7, 7
- Phenylalanine metabolism: 7, 8
- Pyruvate metabolism: 6, 8
- Propanoate metabolism: 6, 13
- Nitrogen metabolism: 6, 8
- Glyoxylate and dicarboxylate metabolism: 6, 12
- Biotin metabolism: 6, 5
- Glycerolipid metabolism: 5, 7
- Starch and sucrose metabolism: 5, 4
- Methane metabolism: 5, 5
- Valine, leucine and isoleucine biosynthesis: 5, 1
- Nitrotoluene degradation: 4, 8
- One carbon pool by folate: 4, 4
- Drug metabolism - other enzymes: 4, 4
- Sulfur metabolism: 4, 2
- Aminobenzoate degradation: 4, 6
- Inositol phosphate metabolism: 3, 1
- Taurine and hypotaurine metabolism: 3, 7
- Ether lipid metabolism: 3, 3
- D-Glutamine and D-glutamate metabolism: 3, 3
- Monoterpenoid biosynthesis: 3, 1
- Tryptophan metabolism: 3, 5
- Drug metabolism - cytochrome P450: 3, 1
- molybdenum cofactor biosynthesis: 2, 4
- Streptomycin biosynthesis: 2, 2
- alpha-Linolenic acid metabolism: 2, 2
- Cyanoamino acid metabolism: 2, 2
- beta-Alanine metabolism: 2, 3
- Synthesis and degradation of ketone bodies: 2, 3
- D-Alanine metabolism: 2, 2
- Phenylpropanoid biosynthesis: 2, 1
- Carbon fixation in photosynthetic organisms: 2, 2
- Fatty Acid Degradation: 2, 2
- Naphthalene degradation: 2, 1
- Glycosphingolipid biosynthesis - ganglio series: 1, 1
- cyanate degradation: 1, 3
- Benzoate degradation: 1, 1
- Xylene degradation: 1, 1
- Arachidonic acid metabolism: 1, 2
- Linoleic acid metabolism: 1, 2
- enterobacterial common antigen biosynthesis: 1, 1
- Galactose metabolism: 1, 1
- base-degraded thiamine salvage: 1, 1
- Biosynthesis of unsaturated fatty acids: 1, 2
- Zeatin biosynthesis: 1, 1
- Limonene and pinene degradation: 1, 1
- Pentose and glucuronate interconversions: 1, 1
- Styrene degradation: 1, 3
- superpathway of (Kdo)2-lipid A biosynthesis: 1, 1
- Kdo transfer to lipid IVA III (Chlamydia): 1, 3
- trehalose degradation I (low osmolarity): 1, 1
- beta-alanine biosynthesis II: 1, 2
- Fatty acid elongation: 1, 1
- Sphingolipid metabolism: 1, 1
- Steroid hormone biosynthesis: 1, 1
- Metabolism of xenobiotics by cytochrome P450: 1, 1
- Chloroalkane and chloroalkene degradation: 1, 1
- Tyrosine metabolism: 1, 1
- Retinol metabolism: 1, 1
- superpathway of seleno-compound metabolism: 1, 1
- Biosynthesis of ansamycins: 1, 1
- S-methyl-5'-thioadenosine degradation III: 1, 1
- superpathway of phospholipid biosynthesis I (bacteria): 1, 0
- Butanoate metabolism: 1, 0
- glycolate degradation II: 1, 0
- oleate biosynthesis III (cyanobacteria): 1, 0
- superpathway of L-arginine, putrescine, and 4-aminobutanoate degradation: 1, 0
- superpathway of indole-3-acetate conjugate biosynthesis: 1, 0
- superpathway of coenzyme A biosynthesis III (mammals): 1, 0
- Steroid biosynthesis: 1, 0
- lovastatin biosynthesis: 1, 0
- nitrogen fixation I (ferredoxin): 1, 0
- superpathway of fatty acid biosynthesis II (plant): 1, 0
- archaetidylserine and archaetidylethanolamine biosynthesis: 1, 0

Biomass reaction Biomass Reaction: 0.4 Protein biosynthesis + 0.15 RNA transcription + 0.05 DNA replication + 0.05 Lipid + 0.2 Cofactor Pool + 20 H2O + 20 ATP => Biomass + 20 ADP + 20 Phosphate